One subsystem of AGORA2 Peptoniphilus lacrimalis DSM 7455, a genome-scale metabolic model of Peptoniphilus lacrimalis DSM 7455, version 2.01: 13 reactions and 14 genes.
Reactions are grouped by the subsystem they have in other AGORA2 strains.

reaction | equation | compartment | EC | gene rule | PMID
Enolase | D-Glycerate 2-phosphate <=> H2O + Phosphoenolpyruvate | cytoplasm | 4.2.1.11 | 1122949.3.1666_3.peg | -
Pyruvate Kinase | ADP + H+ + Phosphoenolpyruvate => ATP + Pyruvate | cytoplasm | 2.7.1.40 | 1122949.3.428_36.peg | -
L-Lactate Dehydrogenase | L-lactate + NAD+ <=> H+ + NADH + Pyruvate | cytoplasm | 1.1.1.27 | g.29655.CDS.272 or g.29655.CDS.755 or g.29655.CDS.755 or g.29655.CDS.272 | -
phosphoenolpyruvate synthase | ATP + H2O + Pyruvate => AMP + 2 H+ + Phosphoenolpyruvate + phosphate | cytoplasm | 2.7.9.2 | g.29655.CDS.542 | -
fructose-1-phosphate kinase | ATP + D-Fructose 1-phosphate => ADP + D-Fructose 1,6-bisphosphate + H+ | cytoplasm | 2.7.1.56 | 1122949.3.peg.743 | -
Fructose-Bisphosphate Aldolase | D-Fructose 1,6-bisphosphate <=> Dihydroxyacetone phosphate + Glyceraldehyde 3-phosphate | cytoplasm | 4.1.2.13 | 1122949.3.1590_4.peg | -
Triose-Phosphate Isomerase | Dihydroxyacetone phosphate <=> Glyceraldehyde 3-phosphate | cytoplasm | 5.3.1.1 | 1122949.3.1664_45.peg | -
Glyceraldehyde-3-Phosphate Dehydrogenase | Glyceraldehyde 3-phosphate + NAD+ + phosphate <=> 3-Phospho-D-glyceroyl phosphate + H+ + NADH | cytoplasm | 1.2.1.12, 1.2.1.59 | 1122949.3.1649_11.peg | -
Phosphoglycerate Kinase | 3-Phospho-D-glycerate + ATP <=> 3-Phospho-D-glyceroyl phosphate + ADP | cytoplasm | 2.7.2.3 | 1122949.3.1663_30.peg | -
Fructose-Bisphosphatase | D-Fructose 1,6-bisphosphate + H2O => D-Fructose 6-phosphate + phosphate | cytoplasm | 3.1.3.11 | 1122949.3.1066_10.peg | -
Phosphofructokinase | ATP + D-Fructose 6-phosphate => ADP + D-Fructose 1,6-bisphosphate + H+ | cytoplasm | 2.7.1.11 | 1122949.3.427_22.peg | -
Phosphofructokinase | ATP + D-Tagatose 6-phosphate => ADP + H+ + D-Tagatose 1,6-biphosphate | cytoplasm | 2.7.1.11 | (g.29655.CDS.683 and g.29655.CDS.683) or g.29655.CDS.337 | -
Phosphoglucomutase | D-Glucose 1-phosphate <=> D-Glucose 6-phosphate | cytoplasm | 5.4.2.2, 5.4.2.5, 5.4.2.8 | - | -

Genes: 1122949.3.1666_3.peg, 1122949.3.1590_4.peg, 1122949.3.1066_10.peg, 1122949.3.peg.743, 1122949.3.1649_11.peg, g.29655.CDS.272, g.29655.CDS.755, 1122949.3.427_22.peg, g.29655.CDS.683, g.29655.CDS.337, 1122949.3.1663_30.peg, g.29655.CDS.542, 1122949.3.428_36.peg, 1122949.3.1664_45.peg

Subsystem: Glycolysis/gluconeogenesis